One subsystem of bin_023 (David-Lee86/min-com-choc), a genome-scale metabolic model of an organism or community that the file does not name: 3 reactions and 6 genes.

1. Urea carboxylase
   ATP + urea + CO2 + H2O -> 2 H+ + ADP + phosphate + urea-1-carboxylate  (cytosol)
   Genes: (bin_023_contig45_29135_29593_+) or (bin_023_contig83_3264_4145_-) or (bin_023_contig45_28662_29153_+) or (bin_023_contig6_5423_5719_+) or (bin_023_contig6_4870_5097_+) or (bin_023_contig6_5242_5487_+)

2. RXN-20065
   urea-1-carboxylate + H2O -> 2 carbamate + H+  (cytosol)

3. cyanase
   carbamate + 2 H+ -> CO2 + ammonium  (cytosol)

Genes: bin_023_contig45_29135_29593_+, bin_023_contig83_3264_4145_-, bin_023_contig45_28662_29153_+, bin_023_contig6_5423_5719_+, bin_023_contig6_4870_5097_+, bin_023_contig6_5242_5487_+

Subsystem: urea degradation I